Path2Models BMID000000141532: Lipopolysaccharide biosynthesis
Organism: Coxiella burnetii (strain Dugway 5J108-111)
18 reactions and 25 genes.
The model assigns no subsystems; reactions are grouped by the KEGG pathway of their KEGG reaction, so a group may be only a fragment of its pathway. Arrows are two-way because the pipeline did not curate directions.

1. D-glycero-beta-D-manno-heptose-7-phosphate aldose-ketose-isomerase, EC 5.3.1.28
   sedoheptulose 7-phosphate(2-) <=> D-glycero-beta-D-manno-heptose 7-phosphate  (intracellular)
   Genes: CBUD_0258 or CBUD_0687

2. ATP:D-glycero-beta-D-manno-heptose 7-phosphate 1-phosphotransferase, EC 2.7.1.167
   H(+) + D-glycero-beta-D-manno-heptose 1,7-bisphosphate + ADP <=> D-glycero-beta-D-manno-heptose 7-phosphate + ATP  (intracellular)
   Genes: CBUD_0342

3. D-glycero-beta-D-manno-heptose 1,7-bisphosphate 7-phosphohydrolase, EC 3.1.3.82
   D-glycero-beta-D-manno-heptose 1,7-bisphosphate + H2O <=> D-glycero-beta-D-manno-heptose 1-phosphate + phosphate  (intracellular)
   Genes: CBUD_0686 or CBUD_2094 or MetaCyc_GJTP_2203_MONOMER

4. ATP:D-glycero-beta-D-manno-heptose 1-phosphate adenylyltransferase, EC 2.7.7.70
   H(+) + D-glycero-beta-D-manno-heptose 1-phosphate + ATP <=> diphosphate(3-) + ADP-D-glycero-D-manno-heptose(2-)  (intracellular)
   Genes: CBUD_0342 or MetaCyc_GJTP_368_MONOMER

5. CTP:3-deoxy-D-manno-octulosonate cytidylyltransferase, EC 2.7.7.38
   H(+) + diphosphate(3-) + CMP-3-deoxy-D-manno-octulosonate <=> CTP(3-) + 3-deoxy-D-manno-octulosonate  (intracellular)
   Genes: CBUD_1596 or MetaCyc_GJTP_1691_MONOMER

6. 3-Deoxy-D-manno-octulosonate-8-phosphate 8-phosphohydrolase, EC 3.1.3.45
   phosphate + 3-deoxy-D-manno-octulosonate <=> 8-phosphonato-3-deoxy-D-manno-oct-2-ulosonate(3-) + H2O  (intracellular)
   Genes: CBUD_0762 or MetaCyc_GJTP_809_MONOMER

7. phosphoenolpyruvate:D-arabinose-5-phosphate C-(1-carboxyvinyl)transferase (phosphate-hydrolysing, 2-carboxy-2-oxoethyl-forming), EC 2.5.1.55, 4.1.2.16
   D-arabinose 5-phosphate + H2O + phosphoenolpyruvate <=> 8-phosphonato-3-deoxy-D-manno-oct-2-ulosonate(3-) + phosphate  (intracellular)
   Genes: CBUD_0326 or MetaCyc_GJTP_351_MONOMER

8. UDP-3-O-[(3R)-3-hydroxymyristoyl]-N-acetylglucosamine amidohydrolase, EC 3.5.1.108
   H2O + UDP-3-O-[(3R)-3-hydroxytetradecanoyl]-N-acetyl-alpha-D-glucosamine <=> UDP-3-O-[(3R)-3-hydroxytetradecanoyl]-D-glucosamine(1-) + acetate  (intracellular)
   Genes: CBUD_1965 or MetaCyc_GJTP_2069_MONOMER

9. (3R)-3-hydroxymyristoyl-[acyl-carrier protein]:UDP-3-O-[(3R)-3-hydroxymyristoyl]-alpha-D-glucosamine N-acetyltransferase, EC 2.3.1.191
   UDP-2,3-bis(3-hydroxytetradecanoyl)-D-glucosamine(2-) + holo-[acyl-carrier protein] <=> (3R)-3-Hydroxytetradecanoyl-[acyl-carrier protein] + UDP-3-O-[(3R)-3-hydroxytetradecanoyl]-D-glucosamine(1-)  (intracellular)
   Genes: CBUD_0625

10. (R)-3-Hydroxytetradecanoly-[acyl-carrier-protein]:UDP-N-acetyl-glucosamine 3-O-(3-hydroxytetradecanoyl)transferase, EC 2.3.1.129
   UDP-3-O-[(3R)-3-hydroxytetradecanoyl]-N-acetyl-alpha-D-glucosamine + holo-[acyl-carrier protein] <=> (3R)-3-Hydroxytetradecanoyl-[acyl-carrier protein] + UDP-N-acetyl-alpha-D-glucosamine(2-)  (intracellular)
   Genes: CBUD_0627

11. D-glycero-alpha-D-manno-heptose 1,7-bisphosphate 7-phosphohydrolase, EC 3.1.3.83
   H2O + D-glycero-alpha-D-manno-heptose 1,7-bisphosphate <=> D-glycero-alpha-D-manno-heptose 1-phosphate + phosphate  (intracellular)
   Genes: CBUD_0686 or CBUD_2094

12. D-glycero-alpha-D-manno-heptose 7-phosphate aldose-ketose-isomerase, EC 5.3.1.28
   sedoheptulose 7-phosphate(2-) <=> D-glycero-alpha-D-manno-heptose 7-phosphate  (intracellular)
   Genes: CBUD_0258 or CBUD_0687

13. R05146, EC 2.3.1.-
   (KDO)2-(lauroyl)-lipid IVA + holo-[acyl-carrier protein] <=> a dodecanoyl-[acp] + (KDO)2-lipid IVA  (intracellular)

14. CMP-3-deoxy-D-manno-oct-2-ulosonate:(KDO)-lipid IVA 3-deoxy-D-manno-oct-2-ulosonate transferase, EC 2.4.99.13
   H(+) + CMP + (KDO)2-lipid IVA <=> (KDO)-lipid IVA + CMP-3-deoxy-D-manno-octulosonate  (intracellular)
   Genes: CBUD_2045 or MetaCyc_GJTP_2150_MONOMER

15. CMP-3-deoxy-D-manno-oct-2-ulosonate:lipid IVA 3-deoxy-D-manno-oct-2-ulosonate transferase, EC 2.4.99.12
   H(+) + (KDO)-lipid IVA + CMP <=> lipid IVA(4-) + CMP-3-deoxy-D-manno-octulosonate  (intracellular)
   Genes: CBUD_2045 or MetaCyc_GJTP_2150_MONOMER

16. ATP:2,3,2',3'-tetrakis(3-hydroxytetradecanoyl)-D-glucosaminyl-beta-D-1,6-glucosaminyl-alpha-phosphate 4-O'-phosphotransferase, EC 2.7.1.130
   H(+) + lipid IVA(4-) + ADP <=> lipid A disaccharide + ATP  (intracellular)
   Genes: CBUD_0923 or MetaCyc_GJTP_983_MONOMER

17. UDP-2,3-bis(3-hydroxytetradecanoyl)glucosamine:2,3-bis-(3-hydroxytetradecanoyl)-alpha-D-glucosaminyl-1-phosphate 2,3-bis(3-hydroxytetradecanoyl)-glucosaminyltransferase, EC 2.4.1.182
   H(+) + lipid A disaccharide + UDP <=> UDP-2,3-bis(3-hydroxytetradecanoyl)-D-glucosamine(2-) + lipid X(2-)  (intracellular)
   Genes: CBUD_0632 or MetaCyc_GJTP_674_MONOMER

18. UDP-2,3-bis[(3R)-3-hydroxymyristoyl]-alpha-D-glucosamine 2,3-bis[(3R)-3-hydroxymyristoyl]-beta-D-glucosaminyl 1-phosphate phosphohydrolase, EC 3.6.1.54
   2 H(+) + lipid X(2-) + UMP(2-) <=> UDP-2,3-bis(3-hydroxytetradecanoyl)-D-glucosamine(2-) + H2O  (intracellular)
   Genes: CBUD_0532 or MetaCyc_GJTP_569_MONOMER

Genes: CBUD_1596, MetaCyc_GJTP_1691_MONOMER, CBUD_0762, MetaCyc_GJTP_809_MONOMER, CBUD_0923, MetaCyc_GJTP_983_MONOMER, CBUD_0632, MetaCyc_GJTP_674_MONOMER, CBUD_0258, CBUD_0687, CBUD_0686, CBUD_2094, MetaCyc_GJTP_2203_MONOMER, CBUD_0342, MetaCyc_GJTP_368_MONOMER, CBUD_2045, MetaCyc_GJTP_2150_MONOMER, CBUD_0532, MetaCyc_GJTP_569_MONOMER, CBUD_0326, MetaCyc_GJTP_351_MONOMER, CBUD_0625, CBUD_1965, MetaCyc_GJTP_2069_MONOMER, CBUD_0627